Biosynthesis of secondary metabolites - Erythranthe guttata (spotted monkey flower) (part 5 of 5)
KEGG pathway egt01110
Organism: Erythranthe guttata (spotted monkey flower) (Eukaryotes > Plants > Eudicots > Lopseed family)
Genes are placed on KEGG's reference pathway by orthology. The organism may not use every step.

[Further reactions]
- Succinate <=> Succinyl-CoA. ITP + Succinate + CoA <=> IDP + Orthophosphate + Succinyl-CoA (R00727, EC 6.2.1.4). Catalysed by succinyl-CoA synthetase alpha subunit: 105959782, 105977796; succinyl-CoA synthetase beta subunit: 105950187, 105952036.
- Succinate <=> Fumarate. Quinone + Succinate <=> Hydroquinone + Fumarate (R02164, EC 1.3.5.1). Catalysed by succinate dehydrogenase (ubiquinone) flavoprotein subunit: SDH1-1 (105966823); succinate dehydrogenase (ubiquinone) iron-sulfur subunit: 105961026, SDH2-1 (105969933), SDH2-3 (105972922).
- L-Threonine <=> Glycine. L-Threonine <=> Glycine + Acetaldehyde (R00751, EC 4.1.2.48). Catalysed by threonine aldolase: THA2 (105977573).
- L-Threonine <=> 2-Oxobutanoate. L-Threonine <=> 2-Oxobutanoate + Ammonia (R00996, EC 4.3.1.19). Catalysed by threonine dehydratase: 105952839, OMR1.
- Daidzein <=> 2'-Hydroxydaidzein. Daidzein + [Reduced NADPH---hemoprotein reductase] + Oxygen <=> 2'-Hydroxydaidzein + [Oxidized NADPH---hemoprotein reductase] + H2O (R06606, EC 1.14.14.90). Catalysed by isoflavone/4'-methoxyisoflavone 2'-hydroxylase: 105971456, 105973271.
- Pseudobaptigenin <=> 2',7-Dihydroxy-4',5'-methylenedioxyisoflavone. Pseudobaptigenin + [Reduced NADPH---hemoprotein reductase] + Oxygen <=> 2',7-Dihydroxy-4',5'-methylenedioxyisoflavone + [Oxidized NADPH---hemoprotein reductase] + H2O (R07746, EC 1.14.14.90). Catalysed by isoflavone/4'-methoxyisoflavone 2'-hydroxylase: 105971456, 105973271.
- Abscisate <=> 8'-Hydroxyabscisate. Abscisate + [Reduced NADPH---hemoprotein reductase] + Oxygen <=> 8'-Hydroxyabscisate + [Oxidized NADPH---hemoprotein reductase] + H2O (R07202, EC 1.14.14.137). Catalysed by (+)-abscisic acid 8'-hydroxylase: CYP707A4 (105957559), 105957940, 105967270, 105971434.
- dTDP-L-rhamnose <=> dTDP-4-oxo-6-deoxy-D-glucose. dTDP-L-rhamnose + NADP+ <=> dTDP-4-oxo-6-deoxy-D-glucose + NADPH + H+ (R08935, EC 1.1.1.-). Catalysed by 3,5-epimerase/4-reductase: NRS/ER (105958589).
- (6E)-8-Hydroxygeraniol <=> (6E)-8-Oxogeranial. (6E)-8-Hydroxygeraniol + 2 NADP+ <=> (6E)-8-Oxogeranial + 2 NADPH + 2 H+ (R08499, EC 1.1.1.324). Catalysed by 8-hydroxygeraniol dehydrogenase: 105959003, 105959013, 105965126, 105973276.
- Geranyl diphosphate <=> all-trans-Nonaprenyl diphosphate. Geranyl diphosphate + 7 Isopentenyl diphosphate <=> all-trans-Nonaprenyl diphosphate + 7 Diphosphate (R09250, EC 2.5.1.84). Catalysed by all-trans-nonaprenyl-diphosphate synthase: 105957125, SPS1.
- delta-Carotene <=> epsilon-Carotene (R07840, EC 5.5.1.18). Catalysed by lycopene epsilon-cyclase: LUT2.
- beta-Carotene <=> 9-cis-beta-Carotene (R10282, EC 5.2.1.14). Catalysed by beta-carotene isomerase: D27 (105957742).
- 9-cis-beta-Carotene <=> 9-cis-10'-Apo-beta-carotenal. 9-cis-beta-Carotene + Oxygen <=> 9-cis-10'-Apo-beta-carotenal + beta-Ionone (R10557, EC 1.13.11.68). Catalysed by 9-cis-beta-carotene 9',10'-cleaving dioxygenase: CCD7 (105963967).
- 9-cis-10'-Apo-beta-carotenal <=> Carlactone. 9-cis-10'-Apo-beta-carotenal + 2 Oxygen <=> Carlactone + (2E,4E,6E)-7-Hydroxy-4-methylhepta-2,4,6-trienal (R10558, EC 1.13.11.69). Catalysed by carlactone synthase / all-trans-10'-apo-beta-carotenal 13,14-cleaving dioxygenase: CCD8 (105977052).
- Links Echinenone and 3'-Hydroxyechinenone. Echinenone + 2 Reduced ferredoxin + H+ + Oxygen <=> 3'-Hydroxyechinenone + 2 Oxidized ferredoxin + H2O (R07561, EC 1.14.15.24). Catalysed by beta-carotene 3-hydroxylase: 105971900, 105977848.
- Links 3'-Hydroxyechinenone and Adonixanthin. 3'-Hydroxyechinenone + 2 Reduced ferredoxin + H+ + Oxygen <=> Adonixanthin + 2 Oxidized ferredoxin + H2O (R07569, EC 1.14.15.24). Catalysed by beta-carotene 3-hydroxylase: 105971900, 105977848.
- Echinenone <=> 3-Hydroxyechinenone. Echinenone + 2 Reduced ferredoxin + H+ + Oxygen <=> 3-Hydroxyechinenone + 2 Oxidized ferredoxin + H2O (R07562, EC 1.14.15.24). Catalysed by beta-carotene 3-hydroxylase: 105971900, 105977848.
- 3-Hydroxyechinenone <=> Adonixanthin. 3-Hydroxyechinenone + 2 Reduced ferredoxin + H+ + Oxygen <=> Adonixanthin + 2 Oxidized ferredoxin + H2O (R07570, EC 1.14.15.24). Catalysed by beta-carotene 3-hydroxylase: 105971900, 105977848.
- Violaxanthin <=> Capsorubin (R07320, EC 5.3.99.8). Catalysed by capsanthin/capsorubin synthase: 105970127.
- Antheraxanthin <=> Capsanthin (R07321, EC 5.3.99.8). Catalysed by capsanthin/capsorubin synthase: 105970127.
- Dihydrokaempferol <=> Taxifolin. Dihydrokaempferol + [Reduced NADPH---hemoprotein reductase] + Oxygen <=> Taxifolin + [Oxidized NADPH---hemoprotein reductase] + H2O (R03124, EC 1.14.14.82). Catalysed by flavonoid 3'-monooxygenase: TT7, 105973421.
- Dihydrokaempferol <=> Kaempferol. Dihydrokaempferol + 2-Oxoglutarate + Oxygen <=> Kaempferol + Succinate + CO2 + H2O (R03126, EC 1.14.20.6). Catalysed by flavonol synthase: 105974437.
- Kaempferol <=> Quercetin. Kaempferol + [Reduced NADPH---hemoprotein reductase] + Oxygen <=> Quercetin + [Oxidized NADPH---hemoprotein reductase] + H2O (R06538, EC 1.14.14.82). Catalysed by flavonoid 3'-monooxygenase: TT7, 105973421.
- Kaempferol <=> Kaempferol 3-O-glucoside. Kaempferol + UDP-glucose <=> Kaempferol 3-O-glucoside + UDP (R06611, EC 2.4.1.91). Catalysed by flavonol 3-O-glucosyltransferase: 105961370.
- cis-3,4-Leucopelargonidin <=> Dihydrokaempferol. cis-3,4-Leucopelargonidin + 2-Oxoglutarate + Oxygen <=> Dihydrokaempferol + Succinate + CO2 + H2O (R06540, EC 1.14.20.4). Catalysed by anthocyanidin synthase: LDOX.
- Pelargonidin <=> Pelargonidin 3-O-glucoside. Pelargonidin + UDP-glucose <=> Pelargonidin 3-O-glucoside + UDP (R06534, EC 2.4.1.115). Catalysed by anthocyanidin 3-O-glucosyltransferase: 105952305.
- Fe-coproporphyrin III <=> Coproporphyrin III. Fe-coproporphyrin III + 2 H+ <=> Coproporphyrin III + Fe2+ (R11329, EC 4.99.1.9). Catalysed by protoporphyrin/coproporphyrin ferrochelatase: 105967046, 105976865, 105977029.
- Aminofructose 6-phosphate <=> Iminoerythrose 4-phosphate. Aminofructose 6-phosphate + D-Ribose 5-phosphate <=> Iminoerythrose 4-phosphate + Sedoheptulose 7-phosphate (R06590, EC 2.2.1.1). Catalysed by transketolase: 105955554, 105963700.
- Cadaverine <=> 5-Aminopentanal. Cadaverine + H2O + Oxygen <=> 5-Aminopentanal + Ammonia + Hydrogen peroxide (R06740, EC 1.4.3.21). Catalysed by primary-amine oxidase: AO1, 105953343, 105953368, 105965680, 105975026.
- AMP <=> ADP. ADP + H2O <=> AMP + Orthophosphate (R00122, EC 3.6.1.5). Catalysed by apyrase: 105967630; apyrase: 105954018, 105958239.
- AMP <=> ADP. ATP + AMP <=> 2 ADP (R00127, EC 2.7.4.3). Catalysed by adenylate kinase: 105951681, 105955520, ADK (105956655), 105964184, 105970311, ADK1 (105974125), AMK2 (105974397); adenylate kinase: AAK6 (105949057).
- AMP <=> IMP. AMP + H2O <=> IMP + Ammonia (R00181, EC 3.5.4.6). Catalysed by AMP deaminase: 105953108, 105967631, 105970055.
- IMP <=> 1-(5'-Phosphoribosyl)-5-formamido-4-imidazolecarboxamide. IMP + H2O <=> 1-(5'-Phosphoribosyl)-5-formamido-4-imidazolecarboxamide (R01127, EC 3.5.4.10). Catalysed by phosphoribosylaminoimidazolecarboxamide formyltransferase / IMP cyclohydrolase: 105960604.
- IMP <=> Xanthosine 5'-phosphate. IMP + NAD+ + H2O <=> Xanthosine 5'-phosphate + NADH + H+ (R01130, EC 1.1.1.205). Catalysed by IMP dehydrogenase: 105968702.
- Xanthosine 5'-phosphate <=> Xanthine. Xanthosine 5'-phosphate + Diphosphate <=> Xanthine + 5-Phospho-alpha-D-ribose 1-diphosphate (R02142, EC 2.4.2.8). Catalysed by hypoxanthine phosphoribosyltransferase: HGPT (105959396).
- Xanthosine 5'-phosphate <=> Xanthosine. Xanthosine 5'-phosphate + H2O <=> Xanthosine + Orthophosphate (R02719, EC 3.1.3.5). Catalysed by 5'/3'-nucleotidase: 105961815, 105975433.
- L-Asparagine <=> L-Aspartate. L-Asparagine + H2O <=> L-Aspartate + Ammonia (R00485, EC 3.5.1.1). Catalysed by L-asparaginase / beta-aspartyl-peptidase: ASPGB1 (105958747), ASPGA1 (105973569).
- Sulfate <=> Adenylyl sulfate. ATP + Sulfate <=> Diphosphate + Adenylyl sulfate (R00529, EC 2.7.7.4). Catalysed by 3'-phosphoadenosine 5'-phosphosulfate synthase: APS1 (105969622), 105970920.
- L-Asparagine <=> L-Aspartate. ATP + L-Aspartate + L-Glutamine + H2O <=> AMP + Diphosphate + L-Asparagine + L-Glutamate (R00578, EC 6.3.5.4). Catalysed by asparagine synthase (glutamine-hydrolysing): 105959689.
- N-Acetylornithine <=> L-Ornithine. N-Acetylornithine + H2O <=> Acetate + L-Ornithine (R00669, EC 3.5.1.14, 3.5.1.16). Catalysed by acetylornithine deacetylase: 105976555; aminoacylase: 105953697, AQI (105954674), 105973033.
- (S)-Lactate <=> Pyruvate. (S)-Lactate + NAD+ <=> Pyruvate + NADH + H+ (R00703, EC 1.1.1.27). Catalysed by L-lactate dehydrogenase: 105963250.
- Ethanol <=> Acetaldehyde. Ethanol + NADP+ <=> Acetaldehyde + NADPH + H+ (R00746, EC 1.1.1.2). Catalysed by alcohol dehydrogenase (NADP+): CHLAKR (105952982), 105952983, 105952984.
- Ethanol <=> Acetaldehyde. Ethanol + NAD+ <=> Acetaldehyde + NADH + H+ (R00754, EC 1.1.1.1). Catalysed by alcohol dehydrogenase: 105960042, 105975019; S-(hydroxymethyl)glutathione dehydrogenase / alcohol dehydrogenase: HOT5 (105950203), 105950802, 105958776, 105977073; alcohol dehydrogenase class-P: 105950780, 105972950, 105972951.
- 5-Phosphoribosylamine <=> 5-Phospho-alpha-D-ribose 1-diphosphate. 5-Phosphoribosylamine + Diphosphate + L-Glutamate <=> L-Glutamine + 5-Phospho-alpha-D-ribose 1-diphosphate + H2O (R01072, EC 2.4.2.14). Catalysed by amidophosphoribosyltransferase: 105954614, 105957735.
- L-Leucine <=> 4-Methyl-2-oxopentanoate. L-Leucine + 2-Oxoglutarate <=> 4-Methyl-2-oxopentanoate + L-Glutamate (R01090, EC 2.6.1.42). Catalysed by branched-chain amino acid aminotransferase: 105961569, 105972740, 105973706.
- Butanoyl-CoA <=> Crotonoyl-CoA. Butanoyl-CoA + FAD <=> FADH2 + Crotonoyl-CoA (R01175, EC 1.3.3.6, 1.3.8.7). Catalysed by acyl-CoA oxidase: 105948652, ACX4, 105966392, ACX2; acyl-CoA dehydrogenase: IBR3 (105960982).
- L-Asparagine <=> 3-Cyano-L-alanine. L-Asparagine <=> 3-Cyano-L-alanine + H2O (R01267, EC 3.5.5.4, 4.2.1.65). Catalysed by beta-cyano-L-alanine hydratase/nitrilase: NIT4.
- Phenyllactate <=> Phenylpyruvate. Phenyllactate + NAD+ <=> Phenylpyruvate + NADH + H+ (R01370, EC 1.1.1.237). Catalysed by hydroxyphenylpyruvate reductase: 105975669.
- Phenyllactate <=> Phenylpyruvate. Phenyllactate + NADP+ <=> Phenylpyruvate + NADPH + H+ (R01371, EC 1.1.1.237). Catalysed by hydroxyphenylpyruvate reductase: 105975669.
- alpha-D-Glucose <=> beta-D-Glucose (R01602, EC 5.1.3.3). Catalysed by aldose 1-epimerase: 105959720, 105961679, 105962508, 105972801.
- beta-D-Glucose <=> beta-D-Glucose 6-phosphate. ATP + beta-D-Glucose <=> ADP + beta-D-Glucose 6-phosphate (R01600, EC 2.7.1.1). Catalysed by hexokinase: 105948587, 105969292, HKL3, 105975869, HKL1.
- alpha-D-Glucose <=> alpha-D-Glucose 6-phosphate. ATP + alpha-D-Glucose <=> ADP + alpha-D-Glucose 6-phosphate (R01786, EC 2.7.1.1). Catalysed by hexokinase: 105948587, 105969292, HKL3, 105975869, HKL1.
- (S)-3-Hydroxybutanoyl-CoA <=> Acetoacetyl-CoA. (S)-3-Hydroxybutanoyl-CoA + NAD+ <=> Acetoacetyl-CoA + NADH + H+ (R01975, EC 1.1.1.35). Catalysed by enoyl-CoA hydratase/3-hydroxyacyl-CoA dehydrogenase: 105952502, MFP2, AIM1, 105966448.
- 2-Hexaprenyl-3-methyl-5-hydroxy-6-methoxy-1,4-benzoquinone <=> Ubiquinone-6. 2-Hexaprenyl-3-methyl-5-hydroxy-6-methoxy-1,4-benzoquinone + S-Adenosyl-L-methionine <=> Ubiquinone-6 + S-Adenosyl-L-homocysteine (R02175, EC 2.1.1.64). Catalysed by polyprenyldihydroxybenzoate methyltransferase / 3-demethylubiquinol 3-O-methyltransferase: COQ3.
- N-Acetylornithine <=> N-Acetyl-L-glutamate 5-semialdehyde. N-Acetylornithine + 2-Oxoglutarate <=> N-Acetyl-L-glutamate 5-semialdehyde + L-Glutamate (R02283, EC 2.6.1.11). Catalysed by acetylornithine aminotransferase: WIN1 (105972364).
- Cinnamaldehyde <=> Cinnamoyl-CoA. Cinnamaldehyde + CoA + NADP+ <=> Cinnamoyl-CoA + NADPH + H+ (R02506, EC 1.2.1.44). Catalysed by cinnamoyl-CoA reductase: CCR2.
- (+)-Neomenthol <=> (-)-Menthone. (+)-Neomenthol + NADP+ <=> (-)-Menthone + NADPH + H+ (R02548, EC 1.1.1.208). Catalysed by (+)-neomenthol dehydrogenase: 105963774, 105963775, 105963776, 105963989, 105963991, 105970249, 105971171.
- Prunasin <=> Mandelonitrile. Prunasin + H2O <=> Mandelonitrile + D-Glucose (R02558, EC 3.2.1.21). Catalysed by beta-glucosidase: 105948758, BGLU41, 105951189, 105951330, BGLU42, 105952333, 105955151, 105964723, 105964726, 105964727, 105967435, 105967638, 105969675, 105970933, 105977275; beta-glucosidase: 105949914, 105949915, 105955906, 105956838, 105958113, 105960041, 105969744, 105971158; beta-glucosidase: 105954907, 105970332.
- Long-chain acyl-CoA <=> Long-chain fatty acid. Long-chain acyl-CoA + H2O <=> Long-chain fatty acid + CoA (R09450, EC 3.1.2.2). Catalysed by acyl-coenzyme A thioesterase 1/2/4: 105960549.
- Long-chain acyl-CoA <=> Wax ester (R09474, EC 2.3.1.20). Catalysed by diacylglycerol/phytol O-acyltransferase: PES1, 105964089.
- Long-chain acyl-CoA <=> Long-chain alcohol. Long-chain acyl-CoA + 2 NADPH + 2 H+ <=> Long-chain alcohol + 2 NADP+ + CoA (R10104, EC 1.2.1.84). Catalysed by alcohol-forming fatty acyl-CoA reductase: 105950545, 105950550, 105953831, 105955257, 105958482, 105958484, 105958932, 105959061, 105959064, 105959065, 105959468, 105961451, 105961454, 105976182, 105976730.
- Tropine <=> Tropinone. Tropine + NADP+ <=> Tropinone + NADPH + H+ (R02832, EC 1.1.1.206). Catalysed by tropinone reductase I: 105952979, 105977994.
- Prunasin <=> Amygdalin. Prunasin + D-Glucose <=> Amygdalin + H2O (R02985, EC 3.2.1.21). Catalysed by beta-glucosidase: 105948758, BGLU41, 105951189, 105951330, BGLU42, 105952333, 105955151, 105964723, 105964726, 105964727, 105967435, 105967638, 105969675, 105970933, 105977275; beta-glucosidase: 105949914, 105949915, 105955906, 105956838, 105958113, 105960041, 105969744, 105971158; beta-glucosidase: 105954907, 105970332.
- (S)-3-Hydroxybutanoyl-CoA <=> Crotonoyl-CoA. (S)-3-Hydroxybutanoyl-CoA <=> Crotonoyl-CoA + H2O (R03026, EC 4.2.1.17). Catalysed by enoyl-CoA hydratase: ECHIA (105966608); enoyl-CoA hydratase/3-hydroxyacyl-CoA dehydrogenase: 105952502, MFP2, AIM1, 105966448.
- (S)-2-Methylbutanoyl-CoA <=> 2-Methylbut-2-enoyl-CoA. (S)-2-Methylbutanoyl-CoA + Acceptor <=> 2-Methylbut-2-enoyl-CoA + Reduced acceptor (R03172, EC 1.3.8.7). Catalysed by acyl-CoA dehydrogenase: IBR3.
- Links (S)-2-Methylbutanoyl-CoA and CoA. (S)-2-Methylbutanoyl-CoA + Enzyme N6-(dihydrolipoyl)lysine <=> CoA + [Dihydrolipoyllysine-residue (2-methylpropanoyl)transferase] S-(2-methylbutanoyl)dihydrolipoyllysine (R03174, EC 2.3.1.168). Catalysed by 2-oxoisovalerate dehydrogenase E2 component (dihydrolipoyl transacylase): BCE2 (105948811).
- (R)-3-(4-Hydroxyphenyl)lactate <=> 3-(4-Hydroxyphenyl)pyruvate. (R)-3-(4-Hydroxyphenyl)lactate + NAD+ <=> 3-(4-Hydroxyphenyl)pyruvate + NADH + H+ (R03337, EC 1.1.1.237). Catalysed by hydroxyphenylpyruvate reductase: 105975669.
- (R)-3-(4-Hydroxyphenyl)lactate <=> 3-(4-Hydroxyphenyl)pyruvate. (R)-3-(4-Hydroxyphenyl)lactate + NADP+ <=> 3-(4-Hydroxyphenyl)pyruvate + NADPH + H+ (R03339, EC 1.1.1.237). Catalysed by hydroxyphenylpyruvate reductase: 105975669.
- Lathosterol <=> 5alpha-Cholest-8-en-3beta-ol (R03353, EC 5.3.3.5). Catalysed by cholestenol Delta-isomerase: HYD1.
- (3Z)-Phytochromobilin <=> Biliverdin. (3Z)-Phytochromobilin + 2 Oxidized ferredoxin <=> Biliverdin + 2 Reduced ferredoxin (R03678, EC 1.3.7.4). Catalysed by phytochromobilin:ferredoxin oxidoreductase: HY2 (105958969).
- 5-Phosphoribosylamine <=> 5'-Phosphoribosylglycinamide. ATP + 5-Phosphoribosylamine + Glycine <=> ADP + Orthophosphate + 5'-Phosphoribosylglycinamide (R04144, EC 6.3.4.13). Catalysed by phosphoribosylamine---glycine ligase: PUR2 (105962534).
- 5'-Phosphoribosylglycinamide <=> 5'-Phosphoribosyl-N-formylglycinamide. 10-Formyltetrahydrofolate + 5'-Phosphoribosylglycinamide <=> Tetrahydrofolate + 5'-Phosphoribosyl-N-formylglycinamide (R04325, EC 2.1.2.2). Catalysed by phosphoribosylglycinamide formyltransferase: 105968487.
- 5'-Phosphoribosyl-N-formylglycinamide <=> 2-(Formamido)-N1-(5'-phosphoribosyl)acetamidine. ATP + 5'-Phosphoribosyl-N-formylglycinamide + L-Glutamine + H2O <=> ADP + Orthophosphate + 2-(Formamido)-N1-(5'-phosphoribosyl)acetamidine + L-Glutamate (R04463, EC 6.3.5.3). Catalysed by phosphoribosylformylglycinamidine synthase: PUR4 (105977523).
- 2-(Formamido)-N1-(5'-phosphoribosyl)acetamidine <=> Aminoimidazole ribotide. ATP + 2-(Formamido)-N1-(5'-phosphoribosyl)acetamidine <=> ADP + Orthophosphate + Aminoimidazole ribotide (R04208, EC 6.3.3.1). Catalysed by phosphoribosylformylglycinamidine cyclo-ligase: 105948881.
- 1-(5-Phospho-D-ribosyl)-5-amino-4-imidazolecarboxylate <=> Aminoimidazole ribotide. 1-(5-Phospho-D-ribosyl)-5-amino-4-imidazolecarboxylate <=> Aminoimidazole ribotide + CO2 (R04209, EC 4.1.1.21). Catalysed by phosphoribosylaminoimidazole carboxylase: 105958306.
- 1-(5-Phospho-D-ribosyl)-5-amino-4-imidazolecarboxylate <=> 1-(5'-Phosphoribosyl)-5-amino-4-(N-succinocarboxamide)-imidazole. ATP + 1-(5-Phospho-D-ribosyl)-5-amino-4-imidazolecarboxylate + L-Aspartate <=> ADP + Orthophosphate + 1-(5'-Phosphoribosyl)-5-amino-4-(N-succinocarboxamide)-imidazole (R04591, EC 6.3.2.6). Catalysed by phosphoribosylaminoimidazole-succinocarboxamide synthase: PUR7 (105950885), 105970663.
- 1-(5'-Phosphoribosyl)-5-amino-4-(N-succinocarboxamide)-imidazole <=> 1-(5'-Phosphoribosyl)-5-amino-4-imidazolecarboxamide. 1-(5'-Phosphoribosyl)-5-amino-4-(N-succinocarboxamide)-imidazole <=> Fumarate + 1-(5'-Phosphoribosyl)-5-amino-4-imidazolecarboxamide (R04559, EC 4.3.2.2). Catalysed by adenylosuccinate lyase: 105977392.
- 1-(5'-Phosphoribosyl)-5-amino-4-imidazolecarboxamide <=> 1-(5'-Phosphoribosyl)-5-formamido-4-imidazolecarboxamide. 10-Formyltetrahydrofolate + 1-(5'-Phosphoribosyl)-5-amino-4-imidazolecarboxamide <=> Tetrahydrofolate + 1-(5'-Phosphoribosyl)-5-formamido-4-imidazolecarboxamide (R04560, EC 2.1.2.3). Catalysed by phosphoribosylaminoimidazolecarboxamide formyltransferase / IMP cyclohydrolase: 105960604.
- (2S,3S)-3-Hydroxy-2-methylbutanoyl-CoA <=> 2-Methylbut-2-enoyl-CoA. (2S,3S)-3-Hydroxy-2-methylbutanoyl-CoA <=> 2-Methylbut-2-enoyl-CoA + H2O (R04204, EC 4.2.1.17). Catalysed by enoyl-CoA hydratase: ECHIA.
- (-)-Jasmonic acid <=> Methyl jasmonate. S-Adenosyl-L-methionine + (-)-Jasmonic acid <=> S-Adenosyl-L-homocysteine + Methyl jasmonate (R05759, EC 2.1.1.141). Catalysed by jasmonate O-methyltransferase: 105963007, JMT (105966883).
- Divinyl chlorophyllide a <=> Chlorophyllide. Divinyl chlorophyllide a + NADPH + H+ <=> Chlorophyllide + NADP+ (R06272, EC 1.3.1.75). Catalysed by divinyl chlorophyllide a 8-vinyl-reductase: PCB2 (105977914).
- Chlorophyllide <=> Protochlorophyllide. Chlorophyllide + NADP+ <=> Protochlorophyllide + NADPH + H+ (R03845, EC 1.3.1.33). Catalysed by protochlorophyllide reductase: 105967399, 105970335, 105970592.
- Protochlorophyllide <=> Divinylprotochlorophyllide. Divinylprotochlorophyllide + NADPH + H+ <=> Protochlorophyllide + NADP+ (R06896, EC 1.3.1.75). Catalysed by divinyl chlorophyllide a 8-vinyl-reductase: PCB2.
- Chlorophyllide <=> Chlorophyll a. Chlorophyll a + H2O <=> Chlorophyllide + Phytol (R05618, EC 3.1.1.14). Catalysed by chlorophyllase: 105949808, 105950913, CLH2 (105953292).
- Chlorophyll a <=> Pheophytin a. Chlorophyll a + 2 H+ <=> Pheophytin a + Magnesium cation (R08584, EC 4.99.1.10). Catalysed by magnesium dechelatase: 105958581, 105963408.
- Chlorophyllide <=> Chlorophyll a. Chlorophyllide + Phytyl diphosphate <=> Chlorophyll a + Diphosphate (R06284, EC 2.5.1.62). Catalysed by chlorophyll/bacteriochlorophyll a synthase: G4 (105953109).
- Chlorophyllide <=> 7(1)-Hydroxychlorophyllide a. Chlorophyllide + Oxygen + NADPH + H+ <=> 7(1)-Hydroxychlorophyllide a + H2O + NADP+ (R08203, EC 1.14.13.122). Catalysed by chlorophyllide a oxygenase: CH1 (105974305).
- 7(1)-Hydroxychlorophyllide a <=> Chlorophyllide b. 7(1)-Hydroxychlorophyllide a + Oxygen + NADPH + H+ <=> Chlorophyllide b + 2 H2O + NADP+ (R08204, EC 1.14.13.122). Catalysed by chlorophyllide a oxygenase: CH1.
- Chlorophyllide b <=> Chlorophyll b. Chlorophyllide b + Phytyl diphosphate <=> Chlorophyll b + Diphosphate (R09067, EC 2.5.1.62). Catalysed by chlorophyll/bacteriochlorophyll a synthase: G4.
- Chlorophyll b <=> 7(1)-Hydroxychlorophyll a. 7(1)-Hydroxychlorophyll a + NAD+ <=> Chlorophyll b + NADH + H+ (R09069, EC 1.1.1.294). Catalysed by chlorophyll(ide) b reductase: NYC1 (105949896), NOL (105951704), 105972473.
- 7(1)-Hydroxychlorophyll a <=> Chlorophyll a. 7(1)-Hydroxychlorophyll a + 2 Reduced ferredoxin + 2 H+ <=> Chlorophyll a + 2 Oxidized ferredoxin + H2O (R09071, EC 1.17.7.2). Catalysed by 7-hydroxymethyl chlorophyll a reductase: HCAR (105950314).
- Chlorophyll b <=> 7(1)-Hydroxychlorophyll a. 7(1)-Hydroxychlorophyll a + NADP+ <=> Chlorophyll b + NADPH + H+ (R09070, EC 1.1.1.294). Catalysed by chlorophyll(ide) b reductase: NYC1, NOL, 105972473.
- Chlorophyllide b <=> Chlorophyll b. Chlorophyll b + H2O <=> Chlorophyllide b + Phytol (R09068, EC 3.1.1.14). Catalysed by chlorophyllase: 105949808, 105950913, CLH2.
- 7(1)-Hydroxychlorophyllide a <=> Chlorophyllide b. 7(1)-Hydroxychlorophyllide a + NAD+ <=> Chlorophyllide b + NADH + H+ (R08914, EC 1.1.1.294). Catalysed by chlorophyll(ide) b reductase: NYC1, NOL, 105972473.
- 7(1)-Hydroxychlorophyllide a <=> Chlorophyllide b. 7(1)-Hydroxychlorophyllide a + NADP+ <=> Chlorophyllide b + NADPH + H+ (R08915, EC 1.1.1.294). Catalysed by chlorophyll(ide) b reductase: NYC1, NOL, 105972473.
- Chlorophyllide <=> Pheophorbide a. Chlorophyllide + 2 H+ <=> Pheophorbide a + Magnesium cation (R09033, EC 4.99.1.10). Catalysed by magnesium dechelatase: 105958581, 105963408.
- Pheophorbide a <=> Red chlorophyll catabolite. Pheophorbide a + 2 Reduced ferredoxin + 2 H+ + Oxygen <=> Red chlorophyll catabolite + 2 Oxidized ferredoxin (R08921, EC 1.14.15.17). Catalysed by pheophorbide a oxygenase: ACD1 (105958550).
- Bacteriochlorophyllide a <=> Geranylgeranyl bacteriochlorophyllide a. Geranylgeranyl diphosphate + Bacteriochlorophyllide a <=> Geranylgeranyl bacteriochlorophyllide a + Diphosphate (R11514, EC 2.5.1.133). Catalysed by chlorophyll/bacteriochlorophyll a synthase: G4.
- Divinyl chlorophyllide a <=> Divinylprotochlorophyllide. Divinyl chlorophyllide a + NADP+ <=> Divinylprotochlorophyllide + NADPH + H+ (R06286, EC 1.3.1.33). Catalysed by protochlorophyllide reductase: 105967399, 105970335, 105970592.
- Cyanidin <=> Leucocyanidin. Cyanidin + Succinate + CO2 + 2 H2O <=> Leucocyanidin + 2-Oxoglutarate + Oxygen + H+ (R05036, EC 1.14.20.4). Catalysed by anthocyanidin synthase: LDOX.
- Leucocyanidin <=> Taxifolin. Leucocyanidin + NADP+ <=> Taxifolin + NADPH + H+ (R03636, EC 1.1.1.219). Catalysed by bifunctional dihydroflavonol 4-reductase/flavanone 4-reductase: 105965285.
- Leucocyanidin <=> Taxifolin. Leucocyanidin + 2-Oxoglutarate + Oxygen <=> Taxifolin + Succinate + CO2 + H2O (R05723, EC 1.14.20.4). Catalysed by anthocyanidin synthase: LDOX.
- Cyanidin <=> Cyanidin 3-O-glucoside. Cyanidin + UDP-glucose <=> Cyanidin 3-O-glucoside + UDP (R06535, EC 2.4.1.115). Catalysed by anthocyanidin 3-O-glucosyltransferase: 105952305.
- Delphinidin <=> Leucodelphinidin. Delphinidin + Succinate + CO2 + 2 H2O <=> Leucodelphinidin + 2-Oxoglutarate + Oxygen + H+ (R05037, EC 1.14.20.4). Catalysed by anthocyanidin synthase: LDOX.
- Leucodelphinidin <=> Dihydromyricetin. Leucodelphinidin + NADP+ <=> Dihydromyricetin + NADPH + H+ (R05038, EC 1.1.1.219). Catalysed by bifunctional dihydroflavonol 4-reductase/flavanone 4-reductase: 105965285.
- Delphinidin <=> Delphinidin 3-O-glucoside. Delphinidin + UDP-glucose <=> Delphinidin 3-O-glucoside + UDP (R06536, EC 2.4.1.115). Catalysed by anthocyanidin 3-O-glucosyltransferase: 105952305.
- Lathosterol <=> 7-Dehydrocholesterol. Lathosterol + 2 Ferrocytochrome b5 + Oxygen + 2 H+ <=> 7-Dehydrocholesterol + 2 Ferricytochrome b5 + 2 H2O (R07215, EC 1.14.19.20). Catalysed by Delta7-sterol 5-desaturase: 105974146, 105976020.
- 1,7-Dimethylxanthine <=> 1,7-Dimethyluric acid. 1,7-Dimethylxanthine + Oxygen + H2O <=> 1,7-Dimethyluric acid + Hydrogen peroxide (R07977, EC 1.17.3.2). Catalysed by xanthine dehydrogenase/oxidase: 105950632.
- Primary fluorescent chlorophyll catabolite <=> Red chlorophyll catabolite. Primary fluorescent chlorophyll catabolite + 2 Oxidized ferredoxin <=> Red chlorophyll catabolite + 2 Reduced ferredoxin + 2 H+ (R09032, EC 1.3.7.12). Catalysed by red chlorophyll catabolite reductase: ACD2 (105972914).
- Long-chain aldehyde <=> Alkane. Long-chain aldehyde <=> Alkane + CO (R09466, EC 4.1.99.5). Catalysed by aldehyde decarbonylase: 105952439, 105954794, 105954795.
- (2E,6E)-Farnesol <=> trans,trans-Farnesyl phosphate. (2E,6E)-Farnesol + CTP <=> trans,trans-Farnesyl phosphate + CDP (R09849, EC 2.7.1.216). Catalysed by farnesol kinase: 105964397, FOLK (105964400).
- (+)-Secoisolariciresinol <=> (-)-Lariciresinol. (+)-Secoisolariciresinol + NADP+ <=> (-)-Lariciresinol + NADPH + H+ (R10228, EC 1.23.1.4). Catalysed by pinoresinol/lariciresinol reductase: 105973797.
- (-)-Lariciresinol <=> (-)-Pinoresinol. (-)-Lariciresinol + NADP+ <=> (-)-Pinoresinol + NADPH + H+ (R10227, EC 1.23.1.3). Catalysed by pinoresinol/lariciresinol reductase: 105973797.
- (2E,6E)-Farnesol <=> 2-trans,6-trans-Farnesal. (2E,6E)-Farnesol + NAD+ <=> 2-trans,6-trans-Farnesal + NADH + H+ (R10412, EC 1.1.1.354). Catalysed by NAD+-dependent farnesol dehydrogenase: FLDH (105971449).
- Very-long-chain (3R)-3-hydroxyacyl-CoA <=> Very-long-chain 3-oxoacyl-CoA. Very-long-chain (3R)-3-hydroxyacyl-CoA + NADP+ <=> Very-long-chain 3-oxoacyl-CoA + NADPH + H+ (R10826, EC 1.1.1.330). Catalysed by 17beta-estradiol 17-dehydrogenase / very-long-chain 3-oxoacyl-CoA reductase: 105969980, 105970987, 105974769.
- Very-long-chain (3R)-3-hydroxyacyl-CoA <=> Very-long-chain trans-2,3-dehydroacyl-CoA. Very-long-chain (3R)-3-hydroxyacyl-CoA <=> Very-long-chain trans-2,3-dehydroacyl-CoA + H2O (R10827, EC 4.2.1.134). Catalysed by very-long-chain (3R)-3-hydroxyacyl-CoA dehydratase: 105949163, PAS2 (105957372).
- Very-long-chain trans-2,3-dehydroacyl-CoA <=> Very-long-chain acyl-CoA. Very-long-chain acyl-CoA + NADP+ <=> Very-long-chain trans-2,3-dehydroacyl-CoA + NADPH + H+ (R10828, EC 1.3.1.93). Catalysed by very-long-chain enoyl-CoA reductase: CER10 (105962734).
- Bacteriochlorophyll a <=> Geranylgeranyl bacteriochlorophyllide a. Bacteriochlorophyll a + 3 NADP+ <=> Geranylgeranyl bacteriochlorophyllide a + 3 NADPH + 3 H+ (R11226, EC 1.3.1.111). Catalysed by geranylgeranyl diphosphate/geranylgeranyl-bacteriochlorophyllide a reductase: 105957028, 105959765.
- Dihydro-4-coumaroyl-CoA <=> Phloretin. Dihydro-4-coumaroyl-CoA + 3 Malonyl-CoA <=> Phloretin + 4 CoA + 3 CO2 (R12117, EC 2.3.1.74). Catalysed by chalcone synthase: 105950456, 105950466, 105964201, 105964209.
- 9-Hydroxy-12-oxo-10(E),15(Z)-octadecadienoic acid <=> 9-Hydroxy-12-oxo-15(Z)-octadecenoic acid. 9-Hydroxy-12-oxo-10(E),15(Z)-octadecadienoic acid + NADPH + H+ <=> 9-Hydroxy-12-oxo-15(Z)-octadecenoic acid + NADP+ (R12141, EC 1.3.1.-). Catalysed by chloroplastic oxoene reductase: 105954429, 105955933.
- Abieta-8,11,13-triene <=> Ferruginol. Abieta-8,11,13-triene + [Reduced NADPH---hemoprotein reductase] + Oxygen <=> Ferruginol + [Oxidized NADPH---hemoprotein reductase] + H2O (R12652, EC 1.14.14.175). Catalysed by ferruginol synthase: 105959240, 105975178.
- Links (11R)-Carlactonoic acid and (11R)-Methyl carlactonoate. (11R)-Carlactonoic acid + S-Adenosyl-L-methionine <=> (11R)-Methyl carlactonoate + S-Adenosyl-L-homocysteine (R13561, EC 2.1.1.-). Catalysed by carlactonoate methyltransferase: 105972891.
- UDP-glucose <=> D-Glucose 1-phosphate. UDP-glucose + H2O <=> UMP + D-Glucose 1-phosphate (R00287, EC 3.6.1.9). Catalysed by ectonucleotide pyrophosphatase/phosphodiesterase family member 1/3: 105966404, 105968559, 105968831.
- UDP-glucose <=> D-Glucose 1-phosphate. UTP + D-Glucose 1-phosphate <=> Diphosphate + UDP-glucose (R00289, EC 2.7.7.64, 2.7.7.9). Catalysed by UTP--glucose-1-phosphate uridylyltransferase: 105956276, 105969474; UDP-sugar pyrophosphorylase: USP (105963411).
- UDP-glucose <=> Amylose. UDP-glucose + Amylose <=> UDP + Amylose (R00292, EC 2.4.1.242). Catalysed by granule-bound starch synthase: GBSS1.
- D-Fructose <=> D-Fructose 6-phosphate. ATP + D-Fructose <=> ADP + D-Fructose 6-phosphate (R00760, EC 2.7.1.1, 2.7.1.4). Catalysed by hexokinase: 105948587, 105969292, HKL3, 105975869, HKL1; fructokinase: 105956390, 105958039, 105959525, 105973924, 105977964.
- UDP-glucose <=> Sucrose 6'-phosphate. UDP-glucose + D-Fructose 6-phosphate <=> UDP + Sucrose 6'-phosphate (R00766, EC 2.4.1.14). Catalysed by sucrose-phosphate synthase: SPS1F (105949818), 105963576, SPS3F (105964664), ATSPS4F (105974295).
- Sucrose 6'-phosphate <=> Sucrose. Sucrose 6'-phosphate + H2O <=> Sucrose + Orthophosphate (R00805, EC 3.1.3.24). Catalysed by sucrose-6-phosphatase: 105950000.
- Sucrose <=> D-Fructose. Sucrose + H2O <=> D-Fructose + D-Glucose (R00801, EC 3.2.1.20, 3.2.1.26). Catalysed by alpha-glucosidase: 105948840; beta-fructofuranosidase: 105956783, 105960107, 105960108, 105960109, ATBETAFRUCT4 (105965641), 105971801, 105972174.
- Sucrose <=> UDP-glucose. UDP-glucose + D-Fructose <=> UDP + Sucrose (R00806, EC 2.4.1.13). Catalysed by sucrose synthase: 105950420, SUS3 (105954637), 105956283, SUS4 (105970946).
- UDP-glucose <=> alpha,alpha'-Trehalose 6-phosphate. UDP-glucose + alpha-D-Glucose 6-phosphate <=> UDP + alpha,alpha'-Trehalose 6-phosphate (R02737, EC 2.4.1.15). Catalysed by trehalose 6-phosphate synthase/phosphatase: TPS11 (105952328), 105957133, 105958089, TPS5 (105962423), 105965070, ATTPS6 (105966122), 105966555, 105968856, TPS1 (105970287).
- alpha,alpha'-Trehalose 6-phosphate <=> alpha,alpha-Trehalose. alpha,alpha'-Trehalose 6-phosphate + H2O <=> alpha,alpha-Trehalose + Orthophosphate (R02778, EC 3.1.3.12). Catalysed by trehalose 6-phosphate phosphatase: 105958920, 105965246, TPPG (105965892), 105971635, 105971891, 105972169, 105973116, 105973922; trehalose 6-phosphate synthase/phosphatase: TPS11, 105957133, 105958089, TPS5, 105965070, ATTPS6, 105966555, 105968856, TPS1.
- Links UDP-glucose and UDP-6-sulfoquinovose. UDP-glucose + Sulfite <=> UDP-6-sulfoquinovose + H2O (R05775, EC 3.13.1.1). Catalysed by UDP-sulfoquinovose synthase: SQD1 (105977194).
- (S)-3-Methyl-2-oxopentanoic acid + Enzyme N6-(lipoyl)lysine <=> [Dihydrolipoyllysine-residue (2-methylpropanoyl)transferase] S-(2-methylbutanoyl)dihydrolipoyllysine + CO2 (R04225, EC 1.2.4.4). Catalysed by 2-oxoisovalerate dehydrogenase E1 component subunit alpha: 105963404, 105973240; 2-oxoisovalerate dehydrogenase E1 component subunit beta: 105955931.
- Prephytoene diphosphate <=> all-trans-Phytoene + Diphosphate (R07270, EC 2.5.1.32). Catalysed by 15-cis-phytoene synthase: 105955917, PSY, 105966799.
- Episterol + 2 Ferrocytochrome b5 + Oxygen + 2 H+ <=> 5,7,24(28)-Ergostatrienol + 2 Ferricytochrome b5 + 2 H2O (R07505). Catalysed by Delta7-sterol 5-desaturase: 105974146, 105976020.
- Enzyme N6-(dihydrolipoyl)lysine + NAD+ <=> Enzyme N6-(lipoyl)lysine + NADH + H+ (R07618, EC 1.8.1.4). Catalysed by dihydrolipoyl dehydrogenase: 105949063, 105954684, 105960526, 105962785, 105962813.

[Other genes on the map]
- PPDK (105953366): pyruvate, phosphate dikinase, chloroplastic [K01006; EC 2.7.9.1]
- 105976333: pyruvate, phosphate dikinase, chloroplastic-like [K01006; EC 2.7.9.1]
- 105952210: pyruvate decarboxylase 2-like [K01568; EC 4.1.1.1]
- 105953117: pyruvate decarboxylase 1 [K01568; EC 4.1.1.1]
- 105968443: pyruvate decarboxylase 1 [K01568; EC 4.1.1.1]
- NLP1 (105959053): N-carbamoylputrescine amidase [K12251; EC 3.5.1.53]
- 105972237: cytochrome P450 734A1-like [K15639; EC 1.14.-.-]
- BAS1 (105976123): cytochrome P450 734A1 [K15639; EC 1.14.-.-]
- 105949216: cytochrome P450 711A1-like [K20771; EC 1.14.-.-]
- CYP711A1 (105977173): cytochrome P450 711A1-like [K20771; EC 1.14.-.-]
- 105949599: putative glutamine amidotransferase YLR126C [K22314; EC 3.4.19.16]
- 105956101: putative glutamine amidotransferase YLR126C [K22314; EC 3.4.19.16]
- 105958351: putative glutamine amidotransferase YLR126C [K22314; EC 3.4.19.16]

[Modules complete in this genome]
- Lysine biosynthesis, DAP aminotransferase pathway, aspartate => lysine (M00527)
- Tocopherol/tocotorienol biosynthesis, homogentisate + phytyl/geranylgeranyl-PP => tocopherol/tocotorienol (M00112)
- Jasmonic acid biosynthesis (M00113)
- Valine/isoleucine biosynthesis, pyruvate => valine / 2-oxobutanoate => isoleucine (M00019)
- Cysteine biosynthesis, serine => cysteine (M00021)
- Shikimate pathway, phosphoenolpyruvate + erythrose-4P => chorismate (M00022)
- Riboflavin biosynthesis, plants and bacteria, GTP => riboflavin/FMN/FAD (M00125)
- Ethylene biosynthesis, methionine => ethylene (M00368)
- C10-C20 isoprenoid biosynthesis, bacteria (M00364)
- C10-C20 isoprenoid biosynthesis, plants (M00366)
- Histidine biosynthesis, PRPP => histidine (M00026)
- Tyrosine biosynthesis, chorismate => arogenate => tyrosine (M00040)
- Flavanone biosynthesis, phenylalanine => naringenin (M00137)
- Flavonoid biosynthesis, naringenin => pelargonidin (M00138)
- Monolignol biosynthesis, phenylalanine/tyrosine => monolignol (M00039)
- Castasterone biosynthesis, plants, campesterol => castasterone (M00371)
- Glyoxylate cycle (M00012)
- Abscisic acid biosynthesis, plants, 9'-cis-neoxanthin/9-cis-violaxanthin => abscisic acid (M00372)
- Ascorbate biosynthesis, plants, fructose-6P => ascorbate (M00114)
- Threonine biosynthesis, aspartate => homoserine => threonine (M00018)
- Heme biosynthesis, plants and bacteria, glutamate => heme (M00121)
- C5 isoprenoid biosynthesis, mevalonate pathway (M00095)
- C5 isoprenoid biosynthesis, non-mevalonate pathway (M00096)
- Lycopene biosynthesis, geranylgeranyl-PP => lycopene (M00097)
- Leucine biosynthesis, 2-oxoisovalerate => 2-oxoisocaproate (M00432)
- Phenylalanine biosynthesis, chorismate => arogenate => phenylalanine (M00910)
- Gibberellin A12 biosynthesis, plants, GAPP => GA12 (M00927)
- Phytosterol biosynthesis, squalene 2,3-epoxide => campesterol/sitosterol (M00917)
- Phylloquinone biosynthesis, chorismate (+ phytyl-PP) => phylloquinol (M00932)
- Plastoquinone biosynthesis, homogentisate + solanesyl-PP => plastoquinol (M00933)
- Gibberellin A4/A1 biosynthesis, plants, GA12/GA53 => GA4/GA1 (M00928)
- Lutein biosynthesis, plants, lycopene => lutein (M01040)
- Xanthophyll cycle (M01046)
- Zeaxanthin biosynthesis, lycopene => beta-carotene => zeaxanthin (M01045)
